Phosphatidylcholine Biosynthesis PC(14:0/20:4(5Z,8Z,11Z,14Z)) (SMP0086748, PW087767)

Organism: Rattus norvegicus
Category: Metabolite Pathway / Metabolic
Propagated by homology from PW015104

Description
Phosphatidylcholines (PC) are a class of phospholipids that incorporate a phosphocholine headgroup into a diacylglycerol backbone. They are the most abundant phospholipid in eukaryotic cell membranes and has both structural and signalling roles. In eukaryotes, there exist two phosphatidylcholine biosynthesis pathways: the Kennedy pathway and the methylation pathway. The Kennedy pathway begins with the direct phosphorylation of free choline into phosphocholine followed by conversion into CDP-choline and subsequently phosphatidylcholine. It is the major synthesis route in animals. The methylation pathway involves the 3 successive methylations of phosphatidylethanolamine to form phosphatidylcholine. The first reaction of the Kennedy pathway involves the cytosol-localized enzyme choline/ethanolamine kinase catalyzing the conversion of choline into phosphocholine. Second, choline-phosphate cytidylyltransferase, localized to the endoplasmic reticulum membrane, catalyzes the conversion of phosphocholine to CDP-choline. Last, choline/ethanolaminephosphotransferase catalyzes phosphatidylcholine biosynthesis from CDP-choline. It requires either magnesium or manganese ions as cofactors. A parallel Kennedy pathway forms phosphatidylethanolamine from ethanolamine - the only difference being a different enzyme, ethanolamine-phosphate cytidylyltransferase, catalyzing the second step. Phosphatidylethanolamine is also synthesized from phosphatidylserine in the mitochondrial membrane by phosphatidylserine decarboxylase. Phosphatidylethanolamine funnels into the methylation pathway in which phosphatidylethanolamine N-methyltransferase (PEMT) then catalyzes three sequential N-methylation steps to convert phosphatidylethanolamine to phosphatidylcholine. PEMT uses S-adenosyl-L-methionine as a methyl donor.

Reactions and transport
1. PS(14:0/20:4(5Z,8Z,11Z,14Z)) => PE(14:0/20:4(5Z,8Z,11Z,14Z)) + Carbon dioxide; enzyme: Phosphatidylserine decarboxylase proenzyme, mitochondrial (Pisd)
2. Transport: PE(14:0/20:4(5Z,8Z,11Z,14Z)) [Endoplasmic Reticulum Membrane] => PE(14:0/20:4(5Z,8Z,11Z,14Z)) [Mitochondrial membrane]
3. Transport: PE(14:0/20:4(5Z,8Z,11Z,14Z)) [Mitochondrial Inner Membrane] => PE(14:0/20:4(5Z,8Z,11Z,14Z)) [Mitochondrial membrane]
4. PE(14:0/20:4(5Z,8Z,11Z,14Z)) + S-Adenosylmethionine => S-Adenosylhomocysteine + PE-NMe(14:0/20:4(5Z,8Z,11Z,14Z)); enzyme: Phosphatidylethanolamine N-methyltransferase (Pemt)
5. PE-NMe(14:0/20:4(5Z,8Z,11Z,14Z)) + S-Adenosylmethionine => S-Adenosylhomocysteine + PE-NMe2(14:0/20:4(5Z,8Z,11Z,14Z)); enzyme: Phosphatidylethanolamine N-methyltransferase (Pemt); EC 2.1.1.71
6. PE-NMe2(14:0/20:4(5Z,8Z,11Z,14Z)) + S-Adenosylmethionine => S-Adenosylhomocysteine + PC(14:0/20:4(5Z,8Z,11Z,14Z)); enzyme: Phosphatidylethanolamine N-methyltransferase (Pemt); EC 2.1.1.71
7. Transport: PC(14:0/20:4(5Z,8Z,11Z,14Z)) [Endoplasmic Reticulum Membrane] => PC(14:0/20:4(5Z,8Z,11Z,14Z)) [Mitochondrial membrane]
8. Ethanolamine + Adenosine triphosphate => Adenosine diphosphate + Hydrogen Ion + O-Phosphoethanolamine; enzyme: Choline/ethanolamine kinase (Chka); EC 2.7.1.82
9. Cytidine triphosphate + O-Phosphoethanolamine => CDP-Ethanolamine + Pyrophosphate; enzyme: Ethanolamine-phosphate cytidylyltransferase (Pcyt2); EC 2.7.7.14
10. CDP-Ethanolamine + DG(14:0/20:4(5Z,8Z,11Z,14Z)/0:0) => Cytidine monophosphate + PE(14:0/20:4(5Z,8Z,11Z,14Z)); enzyme: Cholinephosphotransferase 1 (Chpt1)
11. Choline + Adenosine triphosphate => Adenosine diphosphate + Phosphorylcholine; enzyme: Choline/ethanolamine kinase (Chka)
12. Cytidine triphosphate + Phosphorylcholine => CDP-Choline + Pyrophosphate; enzyme: Choline-phosphate cytidylyltransferase (Pcyt1a); EC 2.7.7.15
13. DG(14:0/20:4(5Z,8Z,11Z,14Z)/0:0) + CDP-Choline => Cytidine monophosphate + Hydrogen Ion + PC(14:0/20:4(5Z,8Z,11Z,14Z)); enzyme: Cholinephosphotransferase 1 (Chpt1)

Proteins
Phosphatidylethanolamine N-methyltransferase (Pemt, Q08388); Phosphatidylserine decarboxylase proenzyme, mitochondrial (Pisd, D3ZAW2); Choline-phosphate cytidylyltransferase A (Pcyt1a, P19836); Ethanolamine-phosphate cytidylyltransferase (Pcyt2, O88637); Choline kinase alpha (Chka, Q01134); Cholinephosphotransferase 1 (Chpt1, Q66H21)

Metabolites
Adenosine diphosphate; Adenosine triphosphate; CDP-Choline; CDP-Ethanolamine; Carbon dioxide; Choline; Cytidine monophosphate; Cytidine triphosphate; DG(14:0/20:4(5Z,8Z,11Z,14Z)/0:0); Ethanolamine; Hydrogen Ion; O-Phosphoethanolamine; PC(14:0/20:4(5Z,8Z,11Z,14Z)); PE(14:0/20:4(5Z,8Z,11Z,14Z)); PE-NMe(14:0/20:4(5Z,8Z,11Z,14Z)); PE-NMe2(14:0/20:4(5Z,8Z,11Z,14Z)); PS(14:0/20:4(5Z,8Z,11Z,14Z)); Phosphorylcholine; Pyrophosphate; S-Adenosylhomocysteine; S-Adenosylmethionine

References
PMID 10493918, PMID 15489334, PMID 22673903, PMID 2166941, PMID 8381041